# Sulfur cycle - Stenotrophomonas sp. 169
KEGG pathway steq01320
Organism: Stenotrophomonas sp. 169 (Prokaryotes > Bacteria > other Gammaproteobacteria > Stenotrophomonas)
Projected from a reference pathway through KEGG orthologs, so not all of it need apply to this organism.
Only part of this genome's gene assignments is listed here.
Class: Pathway map

## Reactions
Sulfite => Hydrogen sulfide. Hydrogen sulfide + 3 NADP+ + 3 H2O <=> Sulfite + 3 NADPH + 3 H+ (R00858, EC 1.8.1.2). Catalysed by sulfite reductase (NADPH) flavoprotein alpha-component: ICJ04_04790, ICJ04_16005.
Hydrogen sulfide => L-Cysteine. O-Acetyl-L-serine + Hydrogen sulfide <=> L-Cysteine + Acetate (R00897, EC 2.5.1.47). Catalysed by cysteine synthase: cysK (ICJ04_04405), ICJ04_15380.
